One subsystem of iSDY_1059 (pascalaldo/bigg_models_data), a genome-scale metabolic model of an organism or community that the file does not name: 13 reactions and 12 genes.
The model file names no subsystems; reactions are grouped by the subsystem or pathway that their identifiers have in BiGG, VMH, KEGG or MetaCyc, so a group may be only a fragment of its pathway.

1. D-serine dehydrogenase
   Nicotinamide adenine dinucleotide phosphate + D-Serine <=> 2-Aminomalonate semialdehyde + H+ + Nicotinamide adenine dinucleotide phosphate - reduced  (cytosol)
   Genes: SDY_1586

2. L-serine dehydrogenase, EC 1.1.1.276
   Nicotinamide adenine dinucleotide phosphate + L-Serine <=> 2-Aminomalonate semialdehyde + H+ + Nicotinamide adenine dinucleotide phosphate - reduced  (cytosol)
   Genes: SDY_1586

3. glycerate kinase, EC 2.7.1.165, 2.7.1.31
   ATP + (R)-Glycerate => D-Glycerate 2-phosphate + ADP + H+  (cytosol)
   Genes: SDY_3318

4. N-methyltryptophan oxidase, EC 1.5.3.2
   N-Methyltryptophan + H2O + O2 => Formaldehyde + Hydrogen peroxide + L-Tryptophan  (cytosol)
   Genes: SDY_2096

5. phosphoglycerate dehydrogenase, EC 1.1.1.95
   3-Phospho-D-glycerate + Nicotinamide adenine dinucleotide => 3-Phosphohydroxypyruvate + H+ + Nicotinamide adenine dinucleotide - reduced  (cytosol)
   Genes: SDY_3169

6. phosphoserine transaminase, EC 2.6.1.52
   3-Phosphohydroxypyruvate + L-Glutamate => 2-Oxoglutarate + O-Phospho-L-serine  (cytosol)
   Genes: SDY_2354

7. phosphoserine phosphatase (L-serine), EC 3.1.3.3
   H2O + O-Phospho-L-serine => Phosphate + L-Serine  (cytosol)
   Genes: SDY_4649

8. glycine hydroxymethyltransferase, reversible, EC 2.1.2.1
   L-Serine + 5,6,7,8-Tetrahydrofolate <=> Glycine + H2O + 5,10-Methylenetetrahydrofolate  (cytosol)
   Genes: SDY_2741

9. glycine C-acetyltransferase, EC 2.3.1.29, 2.3.1.37
   Acetyl-CoA + Glycine <=> L-2-Amino-3-oxobutanoate + Coenzyme A  (cytosol)
   Genes: SDY_4050

10. L-serine deaminase, EC 4.3.1.15, 4.3.1.17, 4.3.1.19
   L-Serine => Ammonium + Pyruvate  (cytosol)
   Genes: SDY_3014 or SDY_1720

11. sarcosine oxidase, EC 1.5.3.1
   H2O + O2 + Sarcosine => Formaldehyde + Glycine + Hydrogen peroxide  (cytosol)
   Genes: SDY_2096

12. D-serine deaminase, EC 4.3.1.18
   D-Serine => Ammonium + Pyruvate  (cytosol)
   Genes: SDY_2561

13. L-threonine dehydrogenase, EC 1.1.1.103
   Nicotinamide adenine dinucleotide + L-Threonine => L-2-Amino-3-oxobutanoate + H+ + Nicotinamide adenine dinucleotide - reduced  (cytosol)
   Genes: SDY_4049

Subsystem: Glycine and Serine Metabolism